Fatty acid oxidation in Enterococcus sp. 7L76
Subsystem of AGORA 1.03 Enterococcus sp. 7L76, a genome-scale metabolic model of Enterococcus sp. 7L76. It holds 9 reactions and 6 genes.

reaction | equation | compartment | EC | gene rule | PMID
acetyl-CoA C-acyltransferase (butanoyl-CoA) (r) | Acetyl-CoA + Butanoyl-CoA <=> 3-Oxohexanoyl-CoA + Coenzyme A | cytosol | 2.3.1.16, 2.3.1.9 | 657310.3.peg.1747 or 657310.3.peg.1747 | -
acetyl-CoA C-acyltransferase (hexanoyl-CoA) (r) | Acetyl-CoA + Hexanoyl-CoA (n-C6:0CoA) <=> 3-Oxooctanoyl-CoA + Coenzyme A | cytosol | 2.3.1.9 | 657310.3.peg.1747 | -
acetyl-CoA C-acyltransferase (octanoyl-CoA) (r) | Acetyl-CoA + Octanoyl-CoA (n-C8:0CoA) <=> 3-Oxodecanoyl-CoA + Coenzyme A | cytosol | 2.3.1.16, 2.3.1.9 | 657310.3.peg.1747 | -
acetyl-CoA C-acyltransferase (decanoyl-CoA) (r) | Acetyl-CoA + Decanoyl-CoA (n-C10:0CoA) <=> 3-Oxododecanoyl-CoA + Coenzyme A | cytosol | 2.3.1.9 | 657310.3.peg.1747 | -
acetyl-CoA C-acyltransferase (dodecanoyl-CoA) (r) | Acetyl-CoA + Dodecanoyl-CoA (n-C12:0CoA) <=> 3-Oxotetradecanoyl-CoA + Coenzyme A | cytosol | 2.3.1.16, 2.3.1.9 | 657310.3.peg.1747 | -
acetyl-CoA C-acyltransferase (tetradecanoyl-CoA) (r) | Acetyl-CoA + Tetradecanoyl-CoA (n-C14:0CoA) <=> 3-oxopalmitoyl-CoA(4-) + Coenzyme A | cytosol | 2.3.1.155, 2.3.1.16, 2.3.1.9 | 657310.3.peg.1747 | -
Acetyl Coenzyme A Carboxylase | Acetyl-CoA + ATP + Bicarbonate => ADP + proton + Malonyl-CoA + hydrogenphosphate | cytosol | 6.4.1.2 | 657310.3.peg.2434 | -
Malonyl Coenzyme A-Acp Transacylase | acyl carrier protein + Malonyl-CoA <=> Coenzyme A + Malonyl-[acyl-carrier protein] | cytosol | 2.3.1.-, 2.3.1.0, 2.3.1.39 | 657310.3.peg.1137 | -
Acetyl Coenzyme A Acp Transacylase | acyl carrier protein + Acetyl-CoA <=> Acetyl-ACP + Coenzyme A | cytosol | 2.3.1.-, 2.3.1.179, 2.3.1.180 | (657310.3.peg.1135 and 657310.3.peg.1141) or (657310.3.peg.1141 and 657310.3.peg.1885) | -

Genes: 657310.3.peg.1747, 657310.3.peg.2434, 657310.3.peg.1135, 657310.3.peg.1141, 657310.3.peg.1885, 657310.3.peg.1137